Casini2022 - Methanothermobacter thermautotrophicus Z-245 (zoey-rw/soil_microbe_GEMs): Pyrimidine Biosynthesis
Organism: Methanothermobacter thermautotrophicus
42 reactions and 21 genes.

reaction | equation | compartment | EC | gene rule | PMID
PyrBI: Aspartate carbamoyltransferase | L-Aspartate + Carbamoyl phosphate <=> N-Carbamoyl-L-aspartate, Ureidosuccinic acid + Intracellular proton, H+_c + Phosphate | cytosol | 2.1.3.2 | pyrB [ISG36_06835] | -
PyrC: Dihydroorotase | N-Carbamoyl-L-aspartate, Ureidosuccinic acid + Intracellular proton, H+_c <=> (S)-Dihydroorotate, (S)-4,5-Dihydroorotate, L-Dihydroorotate, L-Dihydroorotic acid + H2O | cytosol | 3.5.2.3 | pyrC [ISG36_05450] | -
PyrDK: Dihydroorotate dehydrogenase | (S)-Dihydroorotate, (S)-4,5-Dihydroorotate, L-Dihydroorotate, L-Dihydroorotic acid + NAD+ <=> Orotate, Orotic acid, Uracil-6-carboxylic acid + NADH + Intracellular proton, H+_c | cytosol | 1.3.1.14 | ISG36_RS05940 [ISG36_05870] and ISG36_RS05935 [ISG36_05865] | -
Anaerobic ribonucleoside-triphosphate reductase (dgdp) | formate + Guanosine 5'-triphosphate + Intracellular proton, H+_c => CO2 + dGTP, 2'-Deoxyguanosine 5'-triphosphate, Deoxyguanosine 5'-triphosphate, Deoxyguanosine triphosphate + H2O | cytosol | 1.1.98.6 | nrdD [ISG36_07435] | -
PyrE: Orotate phosphoribosyltransferase | Orotate, Orotic acid, Uracil-6-carboxylic acid + 5-Phospho-alpha-D-ribose 1-diphosphate <=> Orotidine 5'-phosphate, Orotidylic acid + Diphosphate + Intracellular proton, H+_c | cytosol | 2.4.2.10 | pyrE [ISG36_08955] and ISG36_RS04245 [ISG36_04175] | -
PyrF: Orotidine-5'-phosphate decarboxylase | Intracellular proton, H+_c + Orotidine 5'-phosphate, Orotidylic acid => CO2 + UMP, Uridylic acid, Uridine monophosphate, Uridine 5'-monophosphate | cytosol | 4.1.1.23 | pyrF [ISG36_00625] | -
5'-nucleotidase (UMP) | H2O + UMP, Uridylic acid, Uridine monophosphate, Uridine 5'-monophosphate <=> Phosphate + Uridine | cytosol | 3.1.3.5 | surE [ISG36_06935] | -
Upt: Uracil phosphoribosyltransferase | 5-Phospho-alpha-D-ribose 1-diphosphate + Uracil <=> Diphosphate + UMP, Uridylic acid, Uridine monophosphate, Uridine 5'-monophosphate + Intracellular proton, H+_c | cytosol | 2.4.2.9 | upp [ISG36_05390] | -
PyrH: Uridylate kinase | ATP + UMP, Uridylic acid, Uridine monophosphate, Uridine 5'-monophosphate + Intracellular proton, H+_c => ADP + UDP, Uridine 5'-diphosphate | cytosol | 2.7.4.22 | pyrH [ISG36_04190] | -
Ndk: Nucleoside-diphosphate kinase (ATP:UDP) | ATP + UDP, Uridine 5'-diphosphate => ADP + UTP, Uridine 5'-triphosphate, Uridine triphosphate | cytosol | 2.7.4.6 | ndk [ISG36_01245] | -
Nucleoside-triphosphatase (UTP) | H2O + UTP, Uridine 5'-triphosphate, Uridine triphosphate => Intracellular proton, H+_c + Phosphate + UDP, Uridine 5'-diphosphate | cytosol | 3.6.1.15 | ISG36_RS05195 [ISG36_05125] | -
Dcd: deoxycytidine triphosphate deaminase, CTP aminohydrolase | Cytidine triphosphate + Intracellular proton, H+_c + H2O <=> Ammonia + UTP, Uridine 5'-triphosphate, Uridine triphosphate | cytosol | 3.5.4.13 | dcd [ISG36_08895] | -
PyrG: CTP synthase (glutamine) | ATP + L-Glutamine + H2O + UTP, Uridine 5'-triphosphate, Uridine triphosphate => ADP + Cytidine triphosphate + L-Glutamate + 2 Intracellular proton, H+_c + Phosphate | cytosol | 6.3.4.2 | pyrG [ISG36_02005] | -
Nucleoside-triphosphatase (CTP) | Cytidine triphosphate + H2O => Cytidine diphosphate + Intracellular proton, H+_c + Phosphate | cytosol | 3.6.1.15 | ISG36_RS05195 [ISG36_05125] | -
Ndk: Nucleoside-diphosphate kinase (ATP:CDP) | ATP + Cytidine diphosphate => ADP + Cytidine triphosphate | cytosol | 2.7.4.6 | ndk [ISG36_01245] | -
THEP1: nucleoside triphosphatase (CTP:CDP) | Cytidine triphosphate + H2O => Cytidine diphosphate + Intracellular proton, H+_c + Phosphate | cytosol | 3.6.1.15 | ISG36_RS05195 [ISG36_05125] | -
Nrd: Ribonucleoside-diphosphate reductase (CDP) | Cytidine diphosphate + Reduced thioredoxin => dCDP, 2'-Deoxycytidine diphosphate, 2'-Deoxycytidine 5'-diphosphate + H2O + Oxidized thioredoxin | cytosol | 1.17.4.1 | ISG36_RS03150 [ISG36_03085] | -
Ndk: Nucleoside-diphosphate kinase (ATP:dCDP) | ATP + dCDP, 2'-Deoxycytidine diphosphate, 2'-Deoxycytidine 5'-diphosphate => ADP + dCTP, Deoxycytidine 5'-triphosphate, Deoxycytidine triphosphate, 2'-Deoxycytidine 5'-triphosphate | cytosol | 2.7.4.6 | ndk [ISG36_01245] | -
Nucleoside-triphosphatase (dCTP) | dCTP, Deoxycytidine 5'-triphosphate, Deoxycytidine triphosphate, 2'-Deoxycytidine 5'-triphosphate + H2O => dCDP, 2'-Deoxycytidine diphosphate, 2'-Deoxycytidine 5'-diphosphate + Intracellular proton, H+_c + Phosphate | cytosol | 3.6.1.15 | ISG36_RS05195 [ISG36_05125] | -
Cmk: Cytidylate kinase (CMP) | ATP + CMP, Cytidine-5'-monophosphate, Cytidylic acid, Cytidine monophosphate + Intracellular proton, H+_c => ADP + Cytidine diphosphate | cytosol | 2.7.4.25 | cmk [ISG36_00210] | -
Anaerobic ribonucleoside-triphosphate reductase (dctp) | formate + Cytidine triphosphate + Intracellular proton, H+_c => CO2 + dCTP, Deoxycytidine 5'-triphosphate, Deoxycytidine triphosphate, 2'-Deoxycytidine 5'-triphosphate + H2O | cytosol | 1.1.98.6 | nrdD [ISG36_07435] | -
Dcd: deoxycytidine triphosphate deaminase, dCTP aminohydrolase | dCTP, Deoxycytidine 5'-triphosphate, Deoxycytidine triphosphate, 2'-Deoxycytidine 5'-triphosphate + Intracellular proton, H+_c + H2O <=> dUTP, 2'-Deoxyuridine 5'-triphosphate, Deoxyuridine triphosphate + Ammonia | cytosol | 3.5.4.13 | dcd [ISG36_08895] | -
Nucleoside-triphosphatase (dUTP) | dUTP, 2'-Deoxyuridine 5'-triphosphate, Deoxyuridine triphosphate + H2O => dUDP, 2'-Deoxyuridine 5'-diphosphate + Intracellular proton, H+_c + Phosphate | cytosol | 3.6.1.15 | ISG36_RS05195 [ISG36_05125] | -
Ndk: Nucleoside-diphosphate kinase (ATP:dUDP) | ATP + dUDP, 2'-Deoxyuridine 5'-diphosphate => ADP + dUTP, 2'-Deoxyuridine 5'-triphosphate, Deoxyuridine triphosphate | cytosol | 2.7.4.6 | ndk [ISG36_01245] | -
Dut: deoxyuridine 5'-triphosphate nucleotidohydrolase, DUTP diphosphatase | dUTP, 2'-Deoxyuridine 5'-triphosphate, Deoxyuridine triphosphate + H2O <=> dUMP, Deoxyuridylic acid, Deoxyuridine monophosphate, Deoxyuridine 5'-phosphate, 2'-Deoxyuridine 5'-phosphate + 2 Intracellular proton, H+_c + Diphosphate | cytosol | 3.6.1.23 | ISG36_RS07830 [ISG36_07745] | -
5'-nucleotidase (dUMP) | dUMP, Deoxyuridylic acid, Deoxyuridine monophosphate, Deoxyuridine 5'-phosphate, 2'-Deoxyuridine 5'-phosphate + H2O <=> Deoxyuridine, 2-Deoxyuridine, 2'-Deoxyuridine + Phosphate | cytosol | 3.1.3.5 | surE [ISG36_06935] | -
ThyA/TSase: Thymidylate synthase | dUMP, Deoxyuridylic acid, Deoxyuridine monophosphate, Deoxyuridine 5'-phosphate, 2'-Deoxyuridine 5'-phosphate + 5,10-Methylenetetrahydrofolate <=> dTMP, Thymidine 5'-phosphate, Deoxythymidine 5'-phosphate, Thymidylic acid, 5'-Thymidylic acid, Thymidine monophosphate, Deoxythymidylic acid, Thymidylate + 7,8-dihydrofolate monoglutamate | cytosol | 2.1.1.45 | ISG36_RS03755 [ISG36_03685] | -
5'-nucleotidase (dTMP) | dTMP, Thymidine 5'-phosphate, Deoxythymidine 5'-phosphate, Thymidylic acid, 5'-Thymidylic acid, Thymidine monophosphate, Deoxythymidylic acid, Thymidylate + H2O <=> Phosphate + Thymidine, Deoxythymidine | cytosol | 3.1.3.5 | surE [ISG36_06935] | -
ThyA/TSase: Thymidylate synthase | dUMP, Deoxyuridylic acid, Deoxyuridine monophosphate, Deoxyuridine 5'-phosphate, 2'-Deoxyuridine 5'-phosphate + 5-Methyl-H4MPT, 5-Methyl-5,6,7,8-tetrahydromethanopterin <=> dTMP, Thymidine 5'-phosphate, Deoxythymidine 5'-phosphate, Thymidylic acid, 5'-Thymidylic acid, Thymidine monophosphate, Deoxythymidylic acid, Thymidylate + 5,6,7,8-Tetrahydromethanopterin, tetrahydromethanopterin, THMPT | cytosol | 2.1.1.45 | ISG36_RS03755 [ISG36_03685] | -
Tmk: DTMP kinase | ATP + dTMP, Thymidine 5'-phosphate, Deoxythymidine 5'-phosphate, Thymidylic acid, 5'-Thymidylic acid, Thymidine monophosphate, Deoxythymidylic acid, Thymidylate + Intracellular proton, H+_c => ADP + dTDP, Deoxythymidine 5'-diphosphate | cytosol | 2.7.4.9 | tmk [ISG36_08525] | -
Ndk: Nucleoside-diphosphate kinase (ATP:dTDP) | ATP + dTDP, Deoxythymidine 5'-diphosphate => ADP + dTTP, Deoxythymidine triphosphate, Deoxythymidine 5'-triphosphate, TTP | cytosol | 2.7.4.6 | ndk [ISG36_01245] | -
Nucleoside-triphosphatase (dTTP) | dTTP, Deoxythymidine triphosphate, Deoxythymidine 5'-triphosphate, TTP + H2O => dTDP, Deoxythymidine 5'-diphosphate + Intracellular proton, H+_c + Phosphate | cytosol | 3.6.1.39 | ISG36_RS05195 [ISG36_05125] | -
Anaerobic ribonucleoside-triphosphate reductase (dutp) | formate + UTP, Uridine 5'-triphosphate, Uridine triphosphate + Intracellular proton, H+_c => CO2 + dUTP, 2'-Deoxyuridine 5'-triphosphate, Deoxyuridine triphosphate + H2O | cytosol | 1.1.98.6 | nrdD [ISG36_07435] | -
Cmk: Cytidylate kinase (dCMP) | ATP + dCMP, Deoxycytidylic acid, Deoxycytidine monophosphate, Deoxycytidylate, 2'-Deoxycytidine 5'-monophosphate + Intracellular proton, H+_c => ADP + dCDP, 2'-Deoxycytidine diphosphate, 2'-Deoxycytidine 5'-diphosphate | cytosol | 2.7.4.25 | cmk [ISG36_00210] | -
Tmk: Uridylate kinase (dUMP) | ATP + dUMP, Deoxyuridylic acid, Deoxyuridine monophosphate, Deoxyuridine 5'-phosphate, 2'-Deoxyuridine 5'-phosphate + Intracellular proton, H+_c => ADP + dUDP, 2'-Deoxyuridine 5'-diphosphate | cytosol | 2.7.4.9 | tmk [ISG36_08525] | -
Dcd: deoxycytidine triphosphate deaminase, CTP aminohydrolase | dCTP, Deoxycytidine 5'-triphosphate, Deoxycytidine triphosphate, 2'-Deoxycytidine 5'-triphosphate + 2 H2O => dUMP, Deoxyuridylic acid, Deoxyuridine monophosphate, Deoxyuridine 5'-phosphate, 2'-Deoxyuridine 5'-phosphate + Ammonia + Diphosphate + Intracellular proton, H+_c | cytosol | 3.5.4.30 | dcd [ISG36_08895] | -
PyrG: CTP synthase (ammonia) | ATP + Ammonia + UTP, Uridine 5'-triphosphate, Uridine triphosphate => ADP + Cytidine triphosphate + 2 Intracellular proton, H+_c + Phosphate | cytosol | 6.3.4.2 | pyrG [ISG36_02005] | -
Ribonucleoside-diphosphate reductase (UDP) | Reduced thioredoxin + UDP, Uridine 5'-diphosphate => dUDP, 2'-Deoxyuridine 5'-diphosphate + H2O + Oxidized thioredoxin | cytosol | 1.17.4.1 | ISG36_RS03150 [ISG36_03085] | -
5'-nucleotidase (dCMP) | dCMP, Deoxycytidylic acid, Deoxycytidine monophosphate, Deoxycytidylate, 2'-Deoxycytidine 5'-monophosphate + H2O <=> Deoxycytidine, 2'-Deoxycytidine + Phosphate | cytosol | 3.1.3.5 | surE [ISG36_06935] | -
5'-nucleotidase (dGMP) | dGMP, 2'-Deoxyguanosine 5'-monophosphate, 2'-Deoxyguanosine 5'-phosphate, Deoxyguanylic acid, Deoxyguanosine monophosphate + H2O <=> Deoxyguanosine + Phosphate | cytosol | 3.1.3.5 | surE [ISG36_06935] | -
5'-nucleotidase (CMP) | CMP, Cytidine-5'-monophosphate, Cytidylic acid, Cytidine monophosphate + H2O <=> Cytidine + Phosphate | cytosol | 3.1.3.5 | surE [ISG36_06935] | -
ATP:cytidine 5'-phosphotransferase | ATP + Cytidine => ADP + CMP, Cytidine-5'-monophosphate, Cytidylic acid, Cytidine monophosphate + Intracellular proton, H+_c | cytosol | 2.7.1.213 | ISG36_RS07545 [ISG36_07460] | -

Genes: ISG36_RS05195, nrdD, pyrB, pyrC, ISG36_RS05940, ISG36_RS05935, pyrE, ISG36_RS04245, pyrF, surE, upp, pyrH, ndk, pyrG, dcd, cmk, ISG36_RS07545, ISG36_RS07830, ISG36_RS03150, ISG36_RS03755, tmk